1176.0 (lanl/friendlyNets): Sulfur metabolism
Organism: Aphanizomenon flos-aquae
4 reactions and 7 genes.
The model file names no subsystems; reactions are grouped by the subsystem or pathway that their identifiers have in BiGG, VMH, KEGG or MetaCyc, so a group may be only a fragment of its pathway.

1. thiosulfate:cyanide sulfurtranserase, EC 2.8.1.1
   HCN + H2S2O3 ⇌ Thiocyanate + H+ + Sulfite  (cytosol)
   Genes: MBD2277060.1

2. adenosine 3',5'-bisphosphate,sulfite:oxidized-thioredoxin oxidoreductase (3'-phosphoadenosine-5'-phosphosulfate -forming), EC 1.8.4.8
   3-phosphoadenylylsulfate + trdrd → Adenosine 3-5-bisphosphate + H+ + Sulfite + trdox  (cytosol)
   Genes: MBD2281044.1 or MBD2277503.1 or MBD2281245.1 or MBD2280638.1 or MBD2279733.1 or MBD2276886.1

3. rxn40040_c0
   5 H2O + 8 Cytochrome c3+ + H2S2O3 → 2 Sulfate + 11 H+ + 8 Cytochrome c2+  (cytosol)

4. Trithionate thiosulfohydrolase, EC 3.12.1.1
   Sulfate + H+ + H2S2O3 → Trithionate + H2O  (cytosol)

Genes: MBD2277060.1, MBD2281044.1, MBD2277503.1, MBD2281245.1, MBD2280638.1, MBD2279733.1, MBD2276886.1